A KEGG organism pathway
Organism: Erysipelothrix amsterdamensis (Prokaryotes > Bacteria > other Bacillota > Erysipelothrix)
Projected from a reference pathway through KEGG orthologs, so not all of it need apply to this organism.
Only part of this genome's gene assignments is listed here.

## Reactions
* 2-Oxoglutarate => Succinyl-CoA. 2-Oxoglutarate + CoA + NAD+ <=> Succinyl-CoA + CO2 + NADH + H+ (R08549, EC 1.2.1.105). Catalysed by dihydrolipoyl dehydrogenase: pdhD_1 (ERYAMS_00483), pdhD_2 (ERYAMS_01543).
* 2-Oxoadipate => Glutaryl-CoA. 2-Oxoadipate + CoA + NAD+ <=> Glutaryl-CoA + CO2 + NADH + H+ (R01933, EC 1.2.1.-). Catalysed by dihydrolipoyl dehydrogenase: pdhD_1, pdhD_2.
* Pyruvate => Acetyl-CoA. Pyruvate + CoA + NAD+ <=> Acetyl-CoA + CO2 + NADH + H+ (R00209, EC 1.2.1.104). Catalysed by dihydrolipoyl dehydrogenase: pdhD_1, pdhD_2.
* 3-Methyl-2-oxobutanoic acid => 2-Methylpropanoyl-CoA. 3-Methyl-2-oxobutanoic acid + CoA + NAD+ <=> 2-Methylpropanoyl-CoA + CO2 + NADH + H+ (R01210, EC 1.2.1.25). Catalysed by dihydrolipoyl dehydrogenase: pdhD_1, pdhD_2.
* (S)-3-Methyl-2-oxopentanoic acid => (S)-2-Methylbutanoyl-CoA. (S)-3-Methyl-2-oxopentanoic acid + CoA + NAD+ <=> (S)-2-Methylbutanoyl-CoA + CO2 + NADH + H+ (R03171, EC 1.2.1.25). Catalysed by dihydrolipoyl dehydrogenase: pdhD_1, pdhD_2.
* 4-Methyl-2-oxopentanoate => 3-Methylbutanoyl-CoA. 4-Methyl-2-oxopentanoate + CoA + NAD+ <=> 3-Methylbutanoyl-CoA + CO2 + NADH + H+ (R01651, EC 1.2.1.25). Catalysed by dihydrolipoyl dehydrogenase: pdhD_1, pdhD_2.

The pathway described above: 2-Oxocarboxylic acid metabolism - Erysipelothrix amsterdamensis
KEGG pathway eams01210
Class: Pathway map
